A_ferroxidans_model (morganerobert/MEMOTE-scores-Microbacterium-sp.CGR1-Acidithiobacillus-ferroxidans): Cell Envelope Biosynthesis
Organism: an organism or community that the file does not name
19 reactions.
The model file names no subsystems; reactions are grouped by the subsystem or pathway that their identifiers have in BiGG, VMH, KEGG or MetaCyc, so a group may be only a fragment of its pathway.

1. undecaprenyl-diphosphatase (UDCPDP)
   H2O + Undecaprenyl_diphosphate => H+ + Orthophosphate + Undecaprenyl_phosphate  (cytoplasm)

2. phospho-N-acetylmuramoyl-pentapeptide-transferase (meso-2,6-diaminopimelate) (PAPPT3), EC 2.7.8.13
   Undecaprenyl_phosphate + UDP-N-acetylmuramoyl-L-alanyl-D-glutamyl-meso-2,6-diaminopimeloyl-D-alanyl-D-alanine => UMP + Undecaprenyl-diphospho-N-acetylmuramoyl-L-alanyl-D-glutamyl-meso-2,6-diaminopimeloyl-D-alanyl-D-alanine  (cytoplasm)

3. D-alanine-D-alanine ligase (ALAALAr), EC 6.3.2.4
   ATP + 2 D-Alanine <=> H+ + Orthophosphate + ADP + D-Alanyl-D-alanine  (cytoplasm)

4. trans-2-decenoyl-(acyl-carrier protein) isomerase (T2DECAI)
   2-trans-Decenoyl-ACP <=> 3-cis-Decenoyl-ACP  (cytoplasm)

5. phosphoglucosamine mutase (PGAMT), EC 5.4.2.10
   D-Glucosamine_1-phosphate <=> D-Glucosamine_6-phosphate  (cytoplasm)

6. glutamine-fructose-6-phosphate transaminase (GF6PTA), EC 2.6.1.16
   L-Glutamine + beta-D-Fructose_6-phosphate <=> L-Glutamate + D-Glucosamine_6-phosphate  (cytoplasm)

7. glutamate racemase (GLUR), EC 5.1.1.3
   L-Glutamate <=> D-Glutamate  (cytoplasm)

8. UDP-N-acetylmuramoylalanine--D-glutamate ligase (UAMAGS), EC 6.3.2.9
   ATP + UDP-N-acetylmuramoyl-L-alanine + D-Glutamate <=> H+ + Orthophosphate + ADP + UDP-N-acetylmuramoyl-L-alanyl-D-glutamate  (cytoplasm)

9. UDP-N-acetylmuramoylalanyl-D-glutamate--2,6-diaminopimelate ligase (UAAGDS), EC 6.3.2.13
   ATP + meso-2,6-Diaminoheptanedioate + UDP-N-acetylmuramoyl-L-alanyl-D-glutamate <=> H+ + Orthophosphate + ADP + UDP-N-acetylmuramoyl-L-alanyl-D-glutamyl-m-diaminopimelate  (cytoplasm)

10. glucosamine-1-phosphate N-acetyltransferase (G1PACT), EC 2.3.1.157, 2.3.1.4
   Acetyl-CoA + D-Glucosamine_1-phosphate => H+ + CoA + N-Acetyl-D-Glucosamine_1-phosphate  (cytoplasm)

11. UDP-N-acetylglucosamine diphosphorylase (UAGDP), EC 2.7.7.23
   H+ + UTP + N-Acetyl-D-Glucosamine_1-phosphate => Pyrophosphate + UDP-N-Acetyl-D-Glucosamine  (cytoplasm)

12. UDP-N-acetylglucosamine 1-carboxyvinyltransferase (UAGCVT), EC 2.5.1.7
   Phosphoenolpyruvate + UDP-N-Acetyl-D-Glucosamine <=> Orthophosphate + UDP-N-acetyl-3-(1-carboxyvinyl)-D-glucosamine  (cytoplasm)

13. UDP-N-acetylmuramate dehydrogenase (UAPGR), EC 1.3.1.98
   NADP + UDP-N-acetylmuramate <=> H+ + NADPH + UDP-N-acetyl-3-(1-carboxyvinyl)-D-glucosamine  (cytoplasm)

14. GDP-D-mannose dehydratase (GMAND), EC 4.2.1.47
   GDPmannose <=> H2O + GDP-4-Dehydro-6-deoxy-D-mannose  (cytoplasm)

15. UDP-N-acetylmuramate--alanine ligase (UAMAS), EC 6.3.2.8
   ATP + L-Alanine + UDP-N-acetylmuramate <=> H+ + Orthophosphate + ADP + UDP-N-acetylmuramoyl-L-alanine  (cytoplasm)

16. glucose-1-phosphate thymidylyltransferase (G1PTT), EC 2.7.7.24
   dTTP + alpha-D-Glucose_1-phosphate => Pyrophosphate + dTDP-Glucose  (cytoplasm)

17. dTDPglucose 4,6-dehydratase (TDPGDH), EC 4.2.1.46
   dTDP-Glucose <=> H2O + dTDP-4-dehydro-6-deoxy-D-glucose  (cytoplasm)

18. dTDP-4-dehydrorhamnose reductase (TDPDRR), EC 1.1.1.133
   H+ + NADPH + dTDP-4-Dehydro-6-deoxy-L-mannose => NADP + dTDP-L-Rhamnose  (cytoplasm)

19. UDPglucose 6-dehydrogenase (UDPGD), EC 1.1.1.22
   H2O + 2 NAD + UDPglucose <=> 3 H+ + 2 NADH + UDPglucuronate  (cytoplasm)